Citric Acid Cycle in Escherichia coli str. K-12 substr. MG1655
Subsystem of m9-EX_fru_e:10.0-deletion_crpContext_Model (extrevaro/e-merlin), a genome-scale metabolic model of Escherichia coli str. K-12 substr. MG1655. It holds 9 reactions and 12 genes.
The model file names no subsystems; reactions are grouped by the subsystem or pathway that their identifiers have in BiGG, VMH, KEGG or MetaCyc, so a group may be only a fragment of its pathway.

reaction | equation | compartment | EC | gene rule | PMID
Fumarate reductase | Fumarate + Menaquinol 8 → Menaquinone 8 + Succinate | cytosol | - | frdD and frdC and frdB and frdA | -
Fumarate reductase | 2-Demethylmenaquinol 8 + Fumarate → 2-Demethylmenaquinone 8 + Succinate | cytosol | 1.3.99.1 | frdD and frdC and frdB and frdA | -
Fumarase | Fumarate + H2O ⇌ L-Malate | cytosol | 4.2.1.2 | fumC or fumA or fumB | -
Malate dehydrogenase | L-Malate + NAD+ ⇌ H+ + NADH + Oxaloacetate | cytosol | 1.1.1.299, 1.1.1.37 | mdh | -
Citrate synthase | Acetyl-CoA + H2O + Oxaloacetate → Citrate + CoA + H+ | cytosol | 2.3.3.1, 2.3.3.16, 2.3.3.3 | gltA | -
Aconitase (half-reaction A, Citrate hydro-lyase) | Citrate ⇌ Cis-Aconitate + H2O | cytosol | 4.2.1.3 | acnB or acnA | -
Aconitase (half-reaction B, Isocitrate hydro-lyase) | Cis-Aconitate + H2O ⇌ Isocitrate | cytosol | 4.2.1.3 | acnB or acnA | -
Isocitrate dehydrogenase (NADP) | Isocitrate + NADP+ ⇌ 2-Oxoglutarate + CO2 + NADPH | cytosol | 1.1.1.42 | icd | -
Malate oxidase | L-Malate + O2 ⇌ Hydrogen peroxide + Oxaloacetate | cytosol | 1.1.5.4 | - | -